Lipopolysaccharide biosynthesis in Prauserella marina
Subsystem of KBase model GCF_002240355.1, a genome-scale metabolic model of Prauserella marina. It holds 18 reactions and 1 gene.
The model file names no subsystems; reactions are grouped by the subsystem or pathway that their identifiers have in BiGG, VMH, KEGG or MetaCyc, so a group may be only a fragment of its pathway.

1. phosphoenolpyruvate:D-arabinose-5-phosphate C-(1-carboxyvinyl)transferase (phosphate-hydrolysing, 2-carboxy-2-oxoethyl-forming) (rxn02331_c0), EC 2.5.1.55, 4.1.2.16
   H2O + Phosphoenolpyruvate + D-Arabinose5-phosphate → Phosphate + 3-Deoxy-D-manno-octulosonate8-phosphate  (cytosol)
   KEGG R03254

2. 3-Deoxy-D-manno-octulosonate-8-phosphate 8-phosphohydrolase (rxn02404_c0), EC 3.1.3.45
   H2O + 3-Deoxy-D-manno-octulosonate8-phosphate → Phosphate + KDO  (cytosol)
   KEGG R03350

3. CTP:3-deoxy-D-manno-octulosonate cytidylyltransferase (rxn02405_c0), EC 2.7.7.38
   CTP + KDO → PPi + H+ + CMP-KDO  (cytosol)
   KEGG R03351

4. CMP-3-deoxy-D-manno-oct-2-ulosonate:lipid IVA 3-deoxy-D-manno-oct-2-ulosonate transferase (rxn03182_c0), EC 2.4.99.12
   CMP-KDO + Lipid IV(A) → CMP + H+ + KDO-lipid IV(A)  (cytosol)
   KEGG R04658

5. CMP-3-deoxy-D-manno-oct-2-ulosonate:(KDO)-lipid IVA 3-deoxy-D-manno-oct-2-ulosonate transferase (rxn03439_c0), EC 2.4.99.13
   CMP-KDO + KDO-lipid IV(A) → CMP + H+ + kdo2-lipid iva  (cytosol)
   KEGG R06285

6. Endotoxin Synthesis (lauroyl transferase) (rxn06865_c0), EC 2.3.1.-, 2.3.1.241
   kdo2-lipid iva + Dodecanoyl-ACP → Lauroyl-KDO2-lipid IV(A) + ACP  (cytosol)
   KEGG R05146

7. Endotoxin Synthesis (myristoyl transferase) (rxn06848_c0), EC 2.3.1.-
   Lauroyl-KDO2-lipid IV(A) + Myristoyl-ACP → kdo2-lipid a + ACP  (cytosol)
   KEGG R05075

8. (R)-3-Hydroxytetradecanoly-[acyl-carrier-protein]:UDP-N-acetyl-glucosamine 3-O-(3-hydroxytetradecanoyl)transferase (rxn06729_c0), EC 2.3.1.129
   UDP-N-acetylglucosamine + H+ + HMA → UDP-3-O-(beta-hydroxymyristoyl)-N-acetylglucosamine + ACP  (cytosol)
   KEGG R04567

9. UDP-3-O-[(3R)-3-hydroxymyristoyl]-N-acetylglucosamine amidohydrolase (rxn03146_c0), EC 3.5.1.108
   H2O + UDP-3-O-(beta-hydroxymyristoyl)-N-acetylglucosamine → Acetate + UDP-3-O-(beta-hydroxymyristoyl)-D-glucosamine  (cytosol)
   KEGG R04587

10. (3R)-3-hydroxymyristoyl-[acyl-carrier protein]:UDP-3-O-[(3R)-3-hydroxymyristoyl]-alpha-D-glucosamine N-acetyltransferase (rxn06723_c0), EC 2.3.1.191
   UDP-3-O-(beta-hydroxymyristoyl)-D-glucosamine + HMA → UDP-2,3-bis(3-hydroxytetradecanoyl)glucosamine + ACP  (cytosol)
   KEGG R04550

11. UDP-2,3-bis(3-hydroxytetradecanoyl)glucosamine:2,3-bis-(3-hydroxytetradecanoyl)-alpha-D-glucosaminyl-1-phosphate 2,3-bis(3-hydroxytetradecanoyl)-glucosaminyltransferase (rxn03159_c0), EC 2.4.1.182
   UDP-2,3-bis(3-hydroxytetradecanoyl)glucosamine + Lipid X → UDP + Lipid A disaccharide  (cytosol)
   KEGG R04606

12. ATP:2,3,2',3'-tetrakis(3-hydroxytetradecanoyl)-D-glucosaminyl-beta-D-1,6-glucosaminyl-alpha-phosphate 4-O'-phosphotransferase (rxn03181_c0), EC 2.7.1.130
   ATP + Lipid A disaccharide → ADP + H+ + Lipid IV(A)  (cytosol)
   KEGG R04657

13. UDP-2,3-bis[(3R)-3-hydroxymyristoyl]-alpha-D-glucosamine 2,3-bis[(3R)-3-hydroxymyristoyl]-beta-D-glucosaminyl 1-phosphate phosphohydrolase (rxn03130_c0), EC 3.6.1.54
   H2O + UDP-2,3-bis(3-hydroxytetradecanoyl)glucosamine → 2 H+ + UMP + Lipid X  (cytosol)
   KEGG R04549

14. D-glycero-beta-D-manno-heptose-7-phosphate aldose-ketose-isomerase (rxn03917_c0), EC 5.3.1.28
   Sedoheptulose7-phosphate → D-Glycero-D-manno-heptose7-phosphate  (cytosol)
   KEGG R09768

15. ATP:D-glycero-beta-D-manno-heptose 7-phosphate 1-phosphotransferase (rxn03918_c0), EC 2.7.1.167
   ATP + D-Glycero-D-manno-heptose7-phosphate → ADP + H+ + D-Glycero-D-manno-heptose1-7-bisphosphate  (cytosol)
   KEGG R05646

16. D-glycero-beta-D-manno-heptose 1,7-bisphosphate 7-phosphohydrolase (rxn03919_c0), EC 3.1.3.82
   H2O + D-Glycero-D-manno-heptose1-7-bisphosphate → Phosphate + D-Glycero-D-manno-heptose1-phosphate  (cytosol)
   Genes: BAY61_RS08310
   KEGG R05647

17. ATP:D-glycero-beta-D-manno-heptose 1-phosphate adenylyltransferase (rxn03916_c0), EC 2.7.7.70
   ATP + D-Glycero-D-manno-heptose1-phosphate → PPi + ADP-D-glycero-D-manno-heptose  (cytosol)
   KEGG R05644

18. ADP-D-glycero-D-manno-heptose 6-epimerase (rxn03511_c0), EC 5.1.3.20
   ADP-D-glycero-D-manno-heptose → ADP-L-glycero-D-manno-heptose  (cytosol)
   KEGG R05176